filtered-Reactions.tbl (DriesClose/Validation-PaRMMoSaHN): pyrimidine deoxyribonucleotides biosynthesis from CTP
Organism: an organism or community that the file does not name
32 reactions and 24 genes.

1. ATP phosphohydrolase (protein-secreting), EC 7.1.2.2, 3.6.3.14
   H2O + ATP => Phosphate + H+ + ADP  (cytosol)
   Genes: (KDHFCO_10065 and KDHFCO_10075) or KDHFCO_01420 or KDHFCO_01425 or KDHFCO_01725 or KDHFCO_01730 or KDHFCO_06260 or KDHFCO_06265 or KDHFCO_06510 or KDHFCO_08035 or KDHFCO_08250 or KDHFCO_08415 or KDHFCO_09605 or KDHFCO_09630 or KDHFCO_09810 or KDHFCO_09815 or KDHFCO_10050 or KDHFCO_10265
   KEGG R00086; MetaNetX MNXR96131

2. UDP phosphohydrolase, EC 3.6.1.6
   H2O + UDP => Phosphate + 2 H+ + UMP  (cytosol)
   Genes: KDHFCO_08035
   KEGG R00155; MetaNetX MNXR101931

3. UTP phosphohydrolase, EC 3.6.1.15
   H2O + UTP => Phosphate + H+ + UDP  (cytosol)
   Genes: KDHFCO_08035
   KEGG R00159; MetaNetX MNXR101933

4. GDP phosphohydrolase, EC 3.6.1.6
   H2O + GDP => Phosphate + 2 H+ + GMP  (cytosol)
   Genes: KDHFCO_08035
   KEGG R00328; MetaNetX MNXR101928

5. GTP phosphohydrolase (vesicle-releasing), EC 3.6.1.15
   H2O + GTP => Phosphate + H+ + GDP  (cytosol)
   Genes: KDHFCO_08035
   KEGG R00335; MetaNetX MNXR102043

6. CTP phosphohydrolase, EC 3.6.1.15
   H2O + CTP => Phosphate + H+ + CDP  (cytosol)
   Genes: KDHFCO_08035
   KEGG R00569; MetaNetX MNXR102045

7. CDP phosphohydrolase, EC 3.6.1.6
   H2O + CDP => Phosphate + 2 H+ + CMP  (cytosol)
   Genes: KDHFCO_08035
   KEGG R00514; MetaNetX MNXR96559

8. 2'-Deoxycytidine diphosphate:oxidized-thioredoxin 2'-oxidoreductase, EC 1.17.4.1
   CDP + trdrd => H2O + dCDP + trdox  (cytosol)
   Genes: KDHFCO_08005 and KDHFCO_08010
   KEGG R02024; MetaNetX MNXR104064

9. dCDP nucleotidohydrolase, EC 3.6.1.6
   H2O + dCDP => Phosphate + 2 H+ + dCMP  (cytosol)
   Genes: KDHFCO_08035
   KEGG R01667; MetaNetX MNXR101930

10. dCMP aminohydrolase, EC 3.5.4.12
   H2O + H+ + dCMP => NH3 + dUMP  (cytosol)
   Genes: KDHFCO_07395
   KEGG R01663; MetaNetX MNXR97185

11. ATP:dUMP phosphotransferase, EC 2.7.4.12, 2.7.4.13, 2.7.4.9
   H+ + ATP + dUMP <=> ADP + dUDP  (cytosol)
   Genes: KDHFCO_02175
   KEGG R02098; MetaNetX MNXR105160

12. 5,10-Methylenetetrahydrofolate:dUMP C-methyltransferase, EC 2.1.1.45
   5-10-Methylenetetrahydrofolate + dUMP => Dihydrofolate + dTMP  (cytosol)
   Genes: KDHFCO_05035
   KEGG R02101; MetaNetX MNXR104889

13. ATP:dTMP phosphotransferase, EC 2.7.4.12, 2.7.4.13, 2.7.4.9
   H+ + ATP + dTMP <=> ADP + dTDP  (cytosol)
   Genes: KDHFCO_02175 or KDHFCO_11165
   KEGG R02094; MetaNetX MNXR97804

14. dTDP phosphohydrolase, EC 3.6.1.6
   H2O + dTDP => Phosphate + 2 H+ + dTMP  (cytosol)
   Genes: KDHFCO_08035
   KEGG R02092; MetaNetX MNXR97807

15. TMDSf, EC 2.1.1.45
   5-10-Methylenetetrahydrofolate + dUMP + FMNH2 <=> H+ + FMN + Tetrahydrofolate + dTMP  (cytosol)
   Genes: KDHFCO_05035

16. 2'-Deoxyribonucleoside diphosphate:oxidized-thioredoxin 2'-oxidoreductase, EC 1.17.4.1
   H2O + trdox + 2'-Deoxyribonucleoside diphosphate <=> trdrd + Ribonucleoside diphosphate  (cytosol)
   Genes: KDHFCO_08005 and KDHFCO_08010
   KEGG R04294; MetaNetX MNXR108790

17. 2'-Deoxyadenosine 5'-diphosphate:oxidized-thioredoxin 2'-oxidoreductase, EC 1.17.4.1
   ADP + trdrd => H2O + dADP + trdox  (cytosol)
   Genes: KDHFCO_08005 and KDHFCO_08010
   KEGG R02017; MetaNetX MNXR104060

18. 2'-Deoxyguanosine 5'-diphosphate:oxidized-thioredoxin 2'-oxidoreductase, EC 1.17.4.1
   GDP + trdrd => H2O + dGDP + trdox  (cytosol)
   Genes: KDHFCO_08005 and KDHFCO_08010
   KEGG R02019; MetaNetX MNXR104062

19. NDPase, EC 3.6.1.6
   H2O + dGDP => Phosphate + 2 H+ + dGMP  (cytosol)
   Genes: KDHFCO_08035
   MetaNetX MNXR101929

20. 2'-Deoxyuridine 5'-diphosphate:oxidized-thioredoxin 2'-oxidoreductase, EC 1.17.4.1
   UDP + trdrd => H2O + dUDP + trdox  (cytosol)
   Genes: KDHFCO_08005 and KDHFCO_08010
   KEGG R02018; MetaNetX MNXR104066

21. Thiamin diphosphate phosphohydrolase, EC 3.6.1.15
   H2O + TPP => Phosphate + 2 H+ + Thiamine phosphate  (cytosol)
   Genes: KDHFCO_08035
   KEGG R00615; MetaNetX MNXR104756

22. ITP phosphohydrolase, EC 3.6.1.15
   H2O + ITP => Phosphate + H+ + IDP  (cytosol)
   Genes: KDHFCO_08035
   KEGG R00719; MetaNetX MNXR100892

23. IDP phosphohydrolase, EC 3.6.1.6
   H2O + IDP => Phosphate + 2 H+ + IMP  (cytosol)
   Genes: KDHFCO_08035
   KEGG R00961; MetaNetX MNXR100807

24. NTP phosphohydrolase, EC 3.6.1.15
   H2O + NTP => Phosphate + H+ + NDP  (cytosol)
   Genes: KDHFCO_08035
   KEGG R02319; MetaNetX MNXR107440

25. dUTP nucleotidohydrolase, EC 3.6.1.15
   H2O + dUTP => Phosphate + H+ + dUDP  (cytosol)
   Genes: KDHFCO_08035
   KEGG R02330; MetaNetX MNXR102047

26. nucleoside-triphosphatase (dITP), EC 3.6.1.15
   H2O + dITP => Phosphate + H+ + dIDP  (cytosol)
   Genes: KDHFCO_08035

27. nucleoside-triphosphatase (XTP), EC 3.6.1.15
   H2O + XTP => Phosphate + H+ + XDP  (cytosol)
   Genes: KDHFCO_08035
   MetaNetX MNXR102041

28. nucleoside triphosphate phosphohydrolase, EC 3.6.1.15
   H2O + dGTP => Phosphate + H+ + dGDP  (cytosol)
   Genes: KDHFCO_08035
   MetaNetX MNXR102044

29. dCMP deaminase (CMP), EC 3.5.4.12
   H2O + H+ + CMP => NH3 + UMP  (cytosol)
   Genes: KDHFCO_07395

30. nucleoside triphosphate phosphohydrolase, EC 3.6.1.15
   H2O + dATP => Phosphate + H+ + dADP  (cytosol)
   Genes: KDHFCO_08035
   MetaNetX MNXR102042

31. nucleoside triphosphate phosphohydrolase, EC 3.6.1.15
   H2O + dCTP => Phosphate + H+ + dCDP  (cytosol)
   Genes: KDHFCO_08035
   MetaNetX MNXR102046

32. NUCLEOSIDE-TRIPHOSPHATASE-RXN, EC 3.6.1.15
   H2O + TTP => Phosphate + H+ + dTDP  (cytosol)
   Genes: KDHFCO_08035